# Cardiolipin Biosynthesis CL(i-12:0/i-20:0/i-14:0/i-12:0) (SMP0053796, PW054704)

Organism: Homo sapiens
Category: Disease

## Description
Cardiolipin (CL) is an important component of the inner mitochondrial membrane where it constitutes about 20% of the total lipid composition. It is essential for the optimal function of numerous enzymes that are involved in mitochondrial energy metabolism. (Wikipedia) Cardiolipin biosynthesis occurs mainly in the mitochondria, but there also exists an alternative synthesis route for CDP-diacylglycerol that takes place in the endoplasmic reticulum. This second route may supplement this pathway. All membrane-localized enzymes are coloured dark green in the image. First, dihydroxyacetone phosphate (or glycerone phosphate) from glycolysis is used by the cytosolic enzyme glycerol-3-phosphate dehydrogenase [NAD(+)] to synthesize sn-glycerol 3-phosphate. Second, the mitochondrial outer membrane enzyme glycerol-3-phosphate acyltransferase esterifies an acyl-group to the sn-1 position of sn-glycerol 3-phosphate to form 1-acyl-sn-glycerol 3-phosphate (lysophosphatidic acid or LPA). Third, the enzyme 1-acyl-sn-glycerol-3-phosphate acyltransferase converts LPA into phosphatidic acid (PA or 1,2-diacyl-sn-glycerol 3-phosphate) by esterifying an acyl-group to the sn-2 position of the glycerol backbone. PA is then transferred to the inner mitochondrial membrane to continue cardiolipin synthesis. Fourth, magnesium-dependent phosphatidate cytidylyltransferase catalyzes the conversion of PA into CDP-diacylglycerol. Fifth, CDP-diacylglycerol--glycerol-3-phosphate 3-phosphatidyltransferase synthesizes phosphatidylglycerophosphate (PGP). Sixth, phosphatidylglycerophosphatase and protein-tyrosine phosphatase dephosphorylates PGP to form phosphatidylglycerol (PG). Last, cardiolipin synthase catalyzes the synthesis of cardiolipin by transferring a phosphatidyl group from a second CDP-diacylglycerol to PG. It requires a divalent metal cation cofactor. Newly synthesized cardiolipins undergo remodeling, a process carried out by the enzyme tafazzin. A mutated tafazzin gene disrupts this post-synthetic remodeling and causes Barth syndrome (BTHS), an X-linked human disease (PMID: 16973164). BTHS patients seem to lack acyl specificity and consequently, many potential cardiolipin species can exist (PMID: 16226238).

## Proteins
Phosphatidate cytidylyltransferase 2 (CDS2, O95674); Cardiolipin synthase (CRLS1, Q9UJA2); CDP-diacylglycerol--glycerol-3-phosphate 3-phosphatidyltransferase, mitochondrial (PGS1, Q32NB8); Glycerol-3-phosphate acyltransferase 1, mitochondrial (GPAM, Q9HCL2); Glycerol-3-phosphate dehydrogenase [NAD(+)], cytoplasmic (GPD1, P21695); Phosphatidylglycerophosphatase and protein-tyrosine phosphatase 1 (PTPMT1, Q8WUK0); 1-acyl-sn-glycerol-3-phosphate acyltransferase epsilon (AGPAT5, Q9NUQ2)

## Metabolites
CDP-DG(i-12:0/i-20:0); CDP-DG(i-14:0/i-12:0); CL(i-12:0/i-20:0/i-14:0/i-12:0); Coenzyme A; Cytidine monophosphate; Cytidine triphosphate; Dihydroxyacetone phosphate; Glycerol 3-phosphate; Hydrogen Ion; Isododecanoyl-CoA; Isoeicosanoyl-CoA; LPA(i-12:0/0:0); NAD; NADH; PA(i-12:0/i-20:0); PG(i-12:0/i-20:0); PGP(i-12:0/i-20:0); Phosphate; Pyrophosphate; Water

## Reactions
1. NADH + Dihydroxyacetone phosphate + Hydrogen Ion => NAD + Glycerol 3-phosphate; catalyst: Glycerol-3-phosphate dehydrogenase [NAD(+)], cytoplasmic (GPD1)
2. Isododecanoyl-CoA + Glycerol 3-phosphate => Coenzyme A + LPA(i-12:0/0:0); catalyst: Glycerol-3-phosphate acyltransferase 1, mitochondrial (GPAM)
3. LPA(i-12:0/0:0) + Isoeicosanoyl-CoA => Coenzyme A + PA(i-12:0/i-20:0); catalyst: 1-acyl-sn-glycerol-3-phosphate acyltransferase epsilon (AGPAT5)
4. Cytidine triphosphate + PA(i-12:0/i-20:0) => CDP-DG(i-12:0/i-20:0) + Pyrophosphate; catalyst: Phosphatidate cytidylyltransferase 2 (CDS2); EC 2.7.7.41
5. CDP-DG(i-12:0/i-20:0) + Glycerol 3-phosphate => Cytidine monophosphate + PGP(i-12:0/i-20:0); catalyst: CDP-diacylglycerol--glycerol-3-phosphate 3-phosphatidyltransferase, mitochondrial (PGS1); EC 2.7.8.5
6. Water + PGP(i-12:0/i-20:0) => Phosphate + PG(i-12:0/i-20:0); catalyst: Phosphatidylglycerophosphatase and protein-tyrosine phosphatase 1 (PTPMT1)
7. CDP-DG(i-14:0/i-12:0) + PG(i-12:0/i-20:0) => CL(i-12:0/i-20:0/i-14:0/i-12:0) + Cytidine monophosphate; catalyst: Cardiolipin synthase (CRLS1)

## Linked pathways
Glycolysis via Dihydroxyacetone phosphate

## References
PMID 16678169, PMID 21173190, PMID 22409430, PMID 18238778, PMID 16460752, PMID 24549054, PMID 7772607, PMID 14702039, PMID 17974005